One subsystem of mbry_add_from_modelseed_4 (xinlia/BuildGEM), a genome-scale metabolic model of Methylocystis bryophila: 121 reactions.
The model file names no subsystems; reactions are grouped by the subsystem or pathway that their identifiers have in BiGG, VMH, KEGG or MetaCyc, so a group may be only a fragment of its pathway.

1. Transport of dicarboxylates, extracellular, EC 2.A.56.-.-
   H+ [extracellular space] + Fumarate [extracellular space] => H+ [cytosol] + Fumarate [cytosol]

2. nitrite transport in via proton symport, reversible
   Nitrite [extracellular space] + H+ [extracellular space] <=> H+ [cytosol] + Nitrite [cytosol]

3. hydrogenase (ubiquinone-8: 2 protons) (periplasm), EC 1.18.99.1
   2 H+ [cytosol] + H2 [cytosol] + Ubiquinone-8 [cytosol] => Ubiquinol-8 [cytosol] + 2 H+ [extracellular space]

4. H2Ot5
   H2O [extracellular space] <=> H2O [cytosol]

5. NAD(P) transhydrogenase (periplasm), EC 1.6.1.1
   NADH [cytosol] + NADP [cytosol] + 2 H+ [extracellular space] => NAD [cytosol] + NADPH [cytosol] + 2 H+ [cytosol]

6. phosphate-transporting ATPase, EC 3.6.3.27, 3.A.1.7.-, 7.3.2.1
   Phosphate [extracellular space] + H2O [cytosol] + ATP [cytosol] => ADP [cytosol] + 2 Phosphate [cytosol] + H+ [cytosol]

7. NADH dehydrogenase (ubiquinone-8 & 3.5 protons), EC 1.6.5.3
   NADH [cytosol] + 4.5 H+ [cytosol] + Ubiquinone-8 [cytosol] => NAD [cytosol] + 3.5 H+ [extracellular space] + Ubiquinol-8 [cytosol]

8. Proton sodium antiport
   Na+ [extracellular space] + H+ [cytosol] <=> Na+ [cytosol] + H+ [extracellular space]

9. D-glucose transport via PEP:Pyr PTS
   D-Glucose [extracellular space] + Phosphoenolpyruvate [cytosol] => Pyruvate [cytosol] + D-glucose-6-phosphate [cytosol]

10. nitrate transport in via proton symport
   Nitrate [extracellular space] + H+ [extracellular space] => H+ [cytosol] + Nitrate [cytosol]

11. Nitrate reductase (Menaquinol-8) (periplasm)
   Menaquinol 8 [cytosol] + 2 H+ [cytosol] + Nitrate [cytosol] => H2O [cytosol] + 2 H+ [extracellular space] + Nitrite [cytosol] + Menaquinone 8 [cytosol]

12. Nitrate reductase (Ubiquinol-8) (periplasm), EC 1.7.99.4
   2 H+ [cytosol] + Nitrate [cytosol] + Ubiquinol-8 [cytosol] => H2O [cytosol] + 2 H+ [extracellular space] + Nitrite [cytosol] + Ubiquinone-8 [cytosol]

13. Nitrate reductase cytochrome-c type (2 protons translocated)
   Cytochrome-C-red [cytosol] + 3 H+ [extracellular space] + Nitrate [cytosol] => Cytochrome-C-ox [cytosol] + H2O [cytosol] + Nitrite [cytosol]

14. O2 transport via diffusion
   O2 [extracellular space] => O2 [cytosol]

15. CO2 transporter via diffusion
   CO2 [extracellular space] <=> CO2 [cytosol]

16. L-lactate reversible transport via proton symport
   L-Lactate [cytosol] + H+ [cytosol] => L-Lactate [extracellular space] + H+ [extracellular space]

17. Transport of succinate, extracellular, EC 2.A.56.-.-
   Succinate [extracellular space] + H+ [extracellular space] <=> Succinate [cytosol] + H+ [cytosol]

18. Lead (Pb+2) ABC transporter
   Pb [cytosol] + H2O [cytosol] + ATP [cytosol] => Pb [extracellular space] + ADP [cytosol] + Phosphate [cytosol] + H+ [cytosol]

19. oligopeptide-transporting ATPase, EC 3.6.3.23, 3.A.1.5.-
   L-alanylglycine [extracellular space] + H2O [cytosol] + ATP [cytosol] => L-alanylglycine [cytosol] + ADP [cytosol] + Phosphate [cytosol] + H+ [cytosol]

20. Dipeptide transport via ABC system (ala-thr), EC 3.A.1.5.-
   ala-L-Thr-L [extracellular space] + H2O [cytosol] + ATP [cytosol] => ala-L-Thr-L [cytosol] + ADP [cytosol] + Phosphate [cytosol] + H+ [cytosol]

21. phosphate ABC transporter permease protein
   PPi [cytosol] + H+ [cytosol] => PPi [extracellular space] + H+ [extracellular space]

22. Dipeptide transport via ABC system (ala-glu), EC 3.A.1.5.-
   ala-L-glu-L [extracellular space] + H2O [cytosol] + ATP [cytosol] => ala-L-glu-L [cytosol] + ADP [cytosol] + Phosphate [cytosol] + H+ [cytosol]

23. Cadmium-translocating P-type ATPase, EC 3.6.3.3, 3.6.3.46, 3.A.3.-.-
   Cd2+ [cytosol] + H2O [cytosol] + ATP [cytosol] => Cd2+ [extracellular space] + ADP [cytosol] + Phosphate [cytosol] + H+ [cytosol]

24. cadminum transport out via antiport
   H+ [extracellular space] + K+ [extracellular space] + Cd2+ [cytosol] <=> H+ [cytosol] + K+ [cytosol] + Cd2+ [extracellular space]

25. Cob(1)alamin transport via ABC system (periplasm), EC 3.6.3.33
   Cbl [extracellular space] + H2O [cytosol] + ATP [cytosol] => ADP [cytosol] + Phosphate [cytosol] + H+ [cytosol] + Cbl [cytosol]

26. nonpolar-amino-acid-transporting ATPase, EC 3.6.3.22
   L-Leucine [extracellular space] + H2O [cytosol] + ATP [cytosol] => ADP [cytosol] + Phosphate [cytosol] + H+ [cytosol] + L-Leucine [cytosol]

27. Branched chain amino acid:H+ symporter (Leucine)
   L-Leucine [extracellular space] + H+ [extracellular space] <=> L-Leucine [cytosol] + H+ [cytosol]

28. oligopeptide-transporting ATPase, EC 3.6.3.23, 3.A.1.5.-
   Cys-Gly [extracellular space] + H2O [cytosol] + ATP [cytosol] => ADP [cytosol] + Phosphate [cytosol] + H+ [cytosol] + Cys-Gly [cytosol]

29. Ammonia transport via diffusion
   NH3 [extracellular space] <=> NH3 [cytosol]

30. nickel transport via ABC system, EC 3.6.3.24, 7.2.2.i
   Ni2+ [extracellular space] + H2O [cytosol] + ATP [cytosol] => Ni2+ [cytosol] + ADP [cytosol] + Phosphate [cytosol] + H+ [cytosol]

31. hexanesulfonate transport via ABC system
   hexanesulfonate [extracellular space] + H2O [cytosol] + ATP [cytosol] => hexanesulfonate [cytosol] + ADP [cytosol] + Phosphate [cytosol] + H+ [cytosol]

32. potassium irreversible transport via proton symporter, EC 2.A.37.-.-
   K+ [extracellular space] + H+ [extracellular space] <=> H+ [cytosol] + K+ [cytosol]

33. oligopeptide-transporting ATPase, EC 3.6.3.23, 3.A.1.5.-
   Gly-Met [extracellular space] + H2O [cytosol] + ATP [cytosol] => Gly-Met [cytosol] + ADP [cytosol] + Phosphate [cytosol] + H+ [cytosol]

34. nonpolar-amino-acid-transporting ATPase, EC 3.6.3.22
   L-Methionine [extracellular space] + H2O [cytosol] + ATP [cytosol] => ADP [cytosol] + Phosphate [cytosol] + L-Methionine [cytosol] + H+ [cytosol]

35. L-methionine reversible transport via proton symport
   L-Methionine [extracellular space] + H+ [extracellular space] <=> H+ [cytosol] + L-Methionine [cytosol]

36. oligopeptide-transporting ATPase, EC 3.6.3.23, 3.A.1.5.-
   ala-L-asp-L [extracellular space] + H2O [cytosol] + ATP [cytosol] => ala-L-asp-L [cytosol] + ADP [cytosol] + Phosphate [cytosol] + H+ [cytosol]

37. ethanesulfonate transport via ABC system
   ethanesulfonate [extracellular space] + H2O [cytosol] + ATP [cytosol] => ethanesulfonate [cytosol] + ADP [cytosol] + Phosphate [cytosol] + H+ [cytosol]

38. ATP phosphohydrolase (taurine-importing), EC 3.6.3.36, 3.A.1.17.-
   Taurine [extracellular space] + H2O [cytosol] + ATP [cytosol] => Taurine [cytosol] + ADP [cytosol] + Phosphate [cytosol] + H+ [cytosol]

39. Gly-Phe ABC transporters, EC 3.A.1.5.-
   Gly-Phe [extracellular space] + H2O [cytosol] + ATP [cytosol] => Gly-Phe [cytosol] + ADP [cytosol] + Phosphate [cytosol] + H+ [cytosol]

40. 4-aminobutyrate/glutamate antiport (periplasm)
   L-Glutamate [extracellular space] + GABA [cytosol] <=> GABA [extracellular space] + L-Glutamate [cytosol]

41. GLUt2
   H+ [extracellular space] + L-Glutamate [extracellular space] <=> H+ [cytosol] + L-Glutamate [cytosol]

42. Gly-Cys ABC transporters, EC 3.A.1.5.-
   Gly-Cys [extracellular space] + H2O [cytosol] + ATP [cytosol] => Gly-Cys [cytosol] + ADP [cytosol] + Phosphate [cytosol] + H+ [cytosol]

43. putrescine transport via ABC system, EC 3.6.3.31
   Putrescine [extracellular space] + H2O [cytosol] + ATP [cytosol] => ADP [cytosol] + Phosphate [cytosol] + H+ [cytosol] + Putrescine [cytosol]

44. Transport of putrescine, extracellular
   H+ [extracellular space] + Putrescine [extracellular space] <=> Putrescine [cytosol] + H+ [cytosol]

45. oligopeptide-transporting ATPase, EC 3.6.3.23, 3.A.1.5.-
   Gly-Gln [extracellular space] + H2O [cytosol] + ATP [cytosol] => Gly-Gln [cytosol] + ADP [cytosol] + Phosphate [cytosol] + H+ [cytosol]

46. allantoin transport in via proton symport
   Allantoin [extracellular space] + H+ [extracellular space] <=> Allantoin [cytosol] + H+ [cytosol]

47. ATP phosphohydrolase (vitamin B12-importing), EC 3.6.3.33
   Vitamin B12r [extracellular space] + H2O [cytosol] + ATP [cytosol] => Vitamin B12r [cytosol] + ADP [cytosol] + Phosphate [cytosol] + H+ [cytosol]

48. Heme transport via ABC system
   Heme [extracellular space] + H2O [cytosol] + ATP [cytosol] => ADP [cytosol] + Phosphate [cytosol] + Heme [cytosol] + H+ [cytosol]

49. cytosine transport in via proton symport
   Cytosine [extracellular space] + H+ [extracellular space] <=> Cytosine [cytosol] + H+ [cytosol]

50. K(+)-importing ATPase, EC 3.6.3.10, 3.6.3.12, 7.2.2.d
   H2O [cytosol] + ATP [cytosol] + K+ [extracellular space] => ADP [cytosol] + Phosphate [cytosol] + H+ [cytosol] + K+ [cytosol]

51. Thiamine transporter
   Thiamin [extracellular space] + H+ [extracellular space] <=> Thiamin [cytosol] + H+ [cytosol]

52. Isethionate transport via ABC system
   Isethionate [extracellular space] + H2O [cytosol] + ATP [cytosol] => Isethionate [cytosol] + ADP [cytosol] + Phosphate [cytosol] + H+ [cytosol]

53. butanesulfonate transport via ABC system
   butanesulfonate [extracellular space] + H2O [cytosol] + ATP [cytosol] => butanesulfonate [cytosol] + ADP [cytosol] + Phosphate [cytosol] + H+ [cytosol]

54. Inorganic phosphate transporter, EC 2.A.20.-.-
   Phosphate [cytosol] + H+ [cytosol] => Phosphate [extracellular space] + H+ [extracellular space]

55. Gly-Try ABC transporters, EC 3.A.1.5.-
   Gly-Tyr [extracellular space] + H2O [cytosol] + ATP [cytosol] => Gly-Tyr [cytosol] + ADP [cytosol] + Phosphate [cytosol] + H+ [cytosol]

56. sulfate-transporting ATPase, EC 3.6.3.25
   Sulfate [extracellular space] + H2O [cytosol] + ATP [cytosol] => ADP [cytosol] + Phosphate [cytosol] + Sulfate [cytosol] + H+ [cytosol]

57. sulfate transport in via proton symport, EC 2.A.53.-.-
   Sulfate [extracellular space] + H+ [extracellular space] <=> Sulfate [cytosol] + H+ [cytosol]

58. ATP phosphohydrolase (ferric-ion-transporting), EC 3.6.3.30, 7.2.2.e
   fe3 [extracellular space] + H2O [cytosol] + ATP [cytosol] => ADP [cytosol] + Phosphate [cytosol] + H+ [cytosol] + fe3 [cytosol]

59. Glycine betaine transport via proton symport, reversible, EC 2.A.1.6.-
   BET [extracellular space] + H+ [extracellular space] <=> BET [cytosol] + H+ [cytosol]

60. phosphonate-transporting ATPase, EC 3.6.3.28, 7.3.2.2
   Phosphonate [extracellular space] + H2O [cytosol] + ATP [cytosol] => Phosphonate [cytosol] + ADP [cytosol] + Phosphate [cytosol] + H+ [cytosol]

61. manganese transport in via proton symport, EC 2.A.55.-.-
   Mn2+ [extracellular space] + H+ [extracellular space] => Mn2+ [cytosol] + H+ [cytosol]

62. cobalt (Co+2) transport via diffusion (extracellular to periplasm)
   Co2+ [cytosol] <=> Co2+ [extracellular space]

63. Mercury (Hg+2) ABC transporter (periplasm)
   Hg2+ [cytosol] + H2O [cytosol] + ATP [cytosol] => Hg2+ [extracellular space] + ADP [cytosol] + Phosphate [cytosol] + H+ [cytosol]

64. oligopeptide-transporting ATPase, EC 3.6.3.23, 3.A.1.5.-
   Ala-Leu [extracellular space] + H2O [cytosol] + ATP [cytosol] => Ala-Leu [cytosol] + ADP [cytosol] + Phosphate [cytosol] + H+ [cytosol]

65. D-malate transport in via proton symport
   D-Malate [extracellular space] + H+ [extracellular space] <=> D-Malate [cytosol] + H+ [cytosol]

66. cysteate transport via ABC system
   L-Cysteate [extracellular space] + H2O [cytosol] + ATP [cytosol] => ADP [cytosol] + Phosphate [cytosol] + H+ [cytosol] + L-Cysteate [cytosol]

67. oligopeptide-transporting ATPase, EC 3.6.3.23
   gly-asp-L [extracellular space] + H2O [cytosol] + ATP [cytosol] => gly-asp-L [cytosol] + ADP [cytosol] + Phosphate [cytosol] + H+ [cytosol]

68. MOPS transport via ABC system
   MOPS [extracellular space] + H2O [cytosol] + ATP [cytosol] => MOPS [cytosol] + ADP [cytosol] + Phosphate [cytosol] + H+ [cytosol]

69. sulfoacetate transport via ABC system
   Sulfoacetate [extracellular space] + H2O [cytosol] + ATP [cytosol] => Sulfoacetate [cytosol] + ADP [cytosol] + Phosphate [cytosol] + H+ [cytosol]

70. Dipeptide transport via ABC system (gly-pro-L), EC 3.A.1.5.-
   gly-pro-L [extracellular space] + H2O [cytosol] + ATP [cytosol] => gly-pro-L [cytosol] + ADP [cytosol] + Phosphate [cytosol] + H+ [cytosol]

71. cytochrome-c oxidase (H+/e- = 2), EC 1.9.3.1
   0.5 O2 [cytosol] + 6 H+ [cytosol] + 2 Cytochrome c2+ [cytosol] => H2O [cytosol] + 4 H+ [extracellular space] + 2 Cytochrome c3+ [cytosol]

72. thiosulfate transport via ABC system, EC 3.6.3.25, 7.3.2.d
   H2S2O3 [extracellular space] + H2O [cytosol] + ATP [cytosol] => ADP [cytosol] + Phosphate [cytosol] + H+ [cytosol] + H2S2O3 [cytosol]

73. Gly-Leu ABC transporters, EC 3.A.1.5.-
   Gly-Leu [extracellular space] + H2O [cytosol] + ATP [cytosol] => Gly-Leu [cytosol] + ADP [cytosol] + Phosphate [cytosol] + H+ [cytosol]

74. nonpolar-amino-acid-transporting ATPase, EC 3.6.3.22
   L-Isoleucine [extracellular space] + H2O [cytosol] + ATP [cytosol] => ADP [cytosol] + Phosphate [cytosol] + H+ [cytosol] + L-Isoleucine [cytosol]

75. Branched chain amino acid:H+ symporter (Isoleucine)
   L-Isoleucine [extracellular space] + H+ [extracellular space] <=> L-Isoleucine [cytosol] + H+ [cytosol]

76. Vitamin ABC transport
   Vitamin B12 [extracellular space] + H2O [cytosol] + ATP [cytosol] => Vitamin B12 [cytosol] + ADP [cytosol] + Phosphate [cytosol] + H+ [cytosol]

77. Dipeptide transport via ABC system (gly-glu)
   gly-glu-L [extracellular space] + H2O [cytosol] + ATP [cytosol] => gly-glu-L [cytosol] + ADP [cytosol] + Phosphate [cytosol] + H+ [cytosol]

78. methanesulfonate transport via ABC system
   methanesulfonate [extracellular space] + H2O [cytosol] + ATP [cytosol] => ADP [cytosol] + Phosphate [cytosol] + H+ [cytosol] + methanesulfonate [cytosol]

79. oligopeptide-transporting ATPase, EC 3.6.3.23, 3.A.1.5.-
   Ala-Gln [extracellular space] + H2O [cytosol] + ATP [cytosol] => Ala-Gln [cytosol] + ADP [cytosol] + Phosphate [cytosol] + H+ [cytosol]

80. Uracil permease, EC 2.A.40.-.-
   Uracil [extracellular space] + H+ [extracellular space] <=> Uracil [cytosol] + H+ [cytosol]

81. Dipeptide transport via ABC system (met-ala), EC 3.A.1.5.-
   met-L-ala-L [extracellular space] + H2O [cytosol] + ATP [cytosol] => met-L-ala-L [cytosol] + ADP [cytosol] + Phosphate [cytosol] + H+ [cytosol]

82. nonpolar-amino-acid-transporting ATPase, EC 3.6.3.22
   L-Valine [extracellular space] + H2O [cytosol] + ATP [cytosol] => ADP [cytosol] + Phosphate [cytosol] + H+ [cytosol] + L-Valine [cytosol]

83. L-valine transport in via proton symport
   H+ [extracellular space] + L-Valine [extracellular space] <=> L-Valine [cytosol] + H+ [cytosol]

84. Dipeptide transport via ABC system (gly-asn), EC 3.A.1.5.-
   gly-asn-L [extracellular space] + H2O [cytosol] + ATP [cytosol] => gly-asn-L [cytosol] + ADP [cytosol] + Phosphate [cytosol] + H+ [cytosol]

85. Methanol diffusion
   Methanol [extracellular space] <=> Methanol [cytosol]

86. oligopeptide-transporting ATPase, EC 3.6.3.23, 3.A.1.5.-
   Ala-His [extracellular space] + H2O [cytosol] + ATP [cytosol] => Ala-His [cytosol] + ADP [cytosol] + Phosphate [cytosol] + H+ [cytosol]

87. Adenosylcobalamin transport via ABC system (periplasm), EC 3.6.3.33
   Calomide [extracellular space] + H2O [cytosol] + ATP [cytosol] => ADP [cytosol] + Phosphate [cytosol] + H+ [cytosol] + Calomide [cytosol]

88. D-alanyl-D-alanine (DalaDala) transport via ABC system (periplasm), EC 3.6.3.23
   Ala-Ala [extracellular space] + H2O [cytosol] + ATP [cytosol] => ADP [cytosol] + Phosphate [cytosol] + H+ [cytosol] + Ala-Ala [cytosol]

89. Chloride/proton antiport
   2 Cl- [extracellular space] + H+ [cytosol] <=> H+ [extracellular space] + 2 Cl- [cytosol]

90. L-glutamine reversible transport via proton symport
   L-Glutamine [extracellular space] + H+ [extracellular space] <=> H+ [cytosol] + L-Glutamine [cytosol]

91. L-lysine transport out via proton antiport reversible
   L-Lysine [cytosol] + H+ [extracellular space] <=> L-Lysine [extracellular space] + H+ [cytosol]

92. L-alanine transport in via proton symport
   L-Alanine [extracellular space] + H+ [extracellular space] <=> H+ [cytosol] + L-Alanine [cytosol]

93. ARGt2
   L-Arginine [extracellular space] + H+ [extracellular space] <=> L-Arginine [cytosol] + H+ [cytosol]

94. Aspartate-H+ symport
   L-Aspartate [extracellular space] + H+ [extracellular space] <=> H+ [cytosol] + L-Aspartate [cytosol]

95. Nicotinate transport (Plasma membrane)
   Niacin [extracellular space] <=> Niacin [cytosol]

96. folate transport via proton simport
   Folate [extracellular space] + H+ [extracellular space] <=> Folate [cytosol] + H+ [cytosol]

97. HISt2
   L-Histidine [extracellular space] + H+ [extracellular space] <=> L-Histidine [cytosol] + H+ [cytosol]

98. L-cysteine reversible transport via proton symport
   L-Cysteine [extracellular space] + H+ [extracellular space] <=> H+ [cytosol] + L-Cysteine [cytosol]

99. SERt2, EC 2.A.42.-.-
   L-Serine [extracellular space] + H+ [extracellular space] <=> H+ [cytosol] + L-Serine [cytosol]

100. L-asparagine transport in via proton symport
   L-Asparagine [extracellular space] + H+ [extracellular space] <=> L-Asparagine [cytosol] + H+ [cytosol]

101. THRt2
   L-Threonine [extracellular space] + H+ [extracellular space] <=> L-Threonine [cytosol] + H+ [cytosol]

102. PHEt6, EC 2.A.3.1.-
   L-Phenylalanine [extracellular space] + H+ [extracellular space] <=> H+ [cytosol] + L-Phenylalanine [cytosol]

103. L-tryptophan transport in via proton symport, EC 2.A.3.1.-
   L-Tryptophan [extracellular space] + H+ [extracellular space] <=> L-Tryptophan [cytosol] + H+ [cytosol]

104. S-adenosylmethionine permease SAM3
   S-Adenosyl-L-methionine [extracellular space] + H+ [extracellular space] <=> H+ [cytosol] + S-Adenosyl-L-methionine [cytosol]

105. Pyridoxal transport
   Pyridoxal [extracellular space] <=> Pyridoxal [cytosol]

106. TYRt6, EC 2.A.3.1.-
   L-Tyrosine [extracellular space] + H+ [extracellular space] <=> L-Tyrosine [cytosol] + H+ [cytosol]

107. Pantothenate reversible transport via proton symport
   PAN [extracellular space] + H+ [extracellular space] <=> PAN [cytosol] + H+ [cytosol]

108. riboflavin transport in via proton symport
   Riboflavin [extracellular space] + H+ [extracellular space] <=> Riboflavin [cytosol] + H+ [cytosol]

109. glycine transport in/out via proton symport, EC 2.A.3.1.-
   Glycine [extracellular space] + H+ [extracellular space] <=> Glycine [cytosol] + H+ [cytosol]

110. Biotin uptake
   BIOT [extracellular space] + H+ [extracellular space] <=> BIOT [cytosol] + H+ [cytosol]

111. Transport of methane, mitochondrial
   Methane [extracellular space] => Methane [cytosol]

112. Copper-transporting ATPase, EC 3.6.3.-, 3.6.3.4, 3.A.3.-.-
   H2O [cytosol] + ATP [cytosol] + Cu2+ [cytosol] => Cu2+ [extracellular space] + ADP [cytosol] + Phosphate [cytosol] + H+ [cytosol]

113. Copper transport via ABC system
   H2O [cytosol] + ATP [cytosol] + Cu2+ [extracellular space] => ADP [cytosol] + Phosphate [cytosol] + Cu2+ [cytosol] + H+ [cytosol]

114. zinc transport via ABC system, EC 3.A.1.15.-, 7.2.2.s
   Zn2+ [extracellular space] + H2O [cytosol] + ATP [cytosol] => ADP [cytosol] + Phosphate [cytosol] + Zn2+ [cytosol] + H+ [cytosol]

115. ZN2t4
   Zn2+ [cytosol] + H+ [extracellular space] + K+ [extracellular space] <=> Zn2+ [extracellular space] + H+ [cytosol] + K+ [cytosol]

116. spermidine transport via ABC system, EC 3.6.3.31
   Spermidine [extracellular space] + H2O [cytosol] + ATP [cytosol] => ADP [cytosol] + Phosphate [cytosol] + H+ [cytosol] + Spermidine [cytosol]

117. spermidine transport in via proton antiport
   H+ [extracellular space] + Spermidine [cytosol] <=> Spermidine [extracellular space] + H+ [cytosol]

118. Mg2+-importing ATPase, EC 3.6.3.2, 7.2.2.m
   Mg [extracellular space] + H2O [cytosol] + ATP [cytosol] => ADP [cytosol] + Phosphate [cytosol] + H+ [cytosol] + Mg [cytosol]

119. magnesium transport in/out via permease (no H+), EC 1.A.35.-.-
   Mg [cytosol] <=> Mg [extracellular space]

120. L-proline transport via diffusion (extracellular to periplasm)
   L-Proline [cytosol] <=> L-Proline [extracellular space]

121. L-proline transport in via proton symport
   H+ [extracellular space] + L-Proline [extracellular space] => H+ [cytosol] + L-Proline [cytosol]

Subsystem: Transport